Valine, leucine and isoleucine degradation in an organism or community that the file does not name
Subsystem of bin10.fa_assembly.RAST.mdl (vicru93/Community-scale-metabolic-modelling-in-AD), a genome-scale metabolic model of an organism or community that the file does not name. It holds 11 reactions and 14 genes.
The model file names no subsystems; reactions are grouped by the subsystem or pathway that their identifiers have in BiGG, VMH, KEGG or MetaCyc, so a group may be only a fragment of its pathway.

- 2-Oxoglutarate + L-Isoleucine ⇌ L-Glutamate + 3MOP in the cytosol. L-Isoleucine:2-oxoglutarate aminotransferase (EC 2.6.1.42), encoded by bin10.fa_assembly.RAST.CDS.2082 and bin10.fa_assembly.RAST.CDS.817 and bin10.fa_assembly.RAST.CDS.2082_mRNA and bin10.fa_assembly.RAST.CDS.817_mRNA.
- 2-Oxoglutarate + L-Valine ⇌ L-Glutamate + 3-Methyl-2-oxobutanoate in the cytosol. L-Valine:2-oxoglutarate aminotransferase (EC 2.6.1.42, 2.6.1.6), encoded by bin10.fa_assembly.RAST.CDS.2082 and bin10.fa_assembly.RAST.CDS.817 and bin10.fa_assembly.RAST.CDS.2082_mRNA and bin10.fa_assembly.RAST.CDS.817_mRNA.
- 2-Oxoglutarate + L-Leucine ⇌ L-Glutamate + 4MOP in the cytosol. L-Leucine:2-oxoglutarate aminotransferase (EC 2.6.1.42, 2.6.1.67, 2.6.1.6), encoded by bin10.fa_assembly.RAST.CDS.2082 and bin10.fa_assembly.RAST.CDS.817 and bin10.fa_assembly.RAST.CDS.2082_mRNA and bin10.fa_assembly.RAST.CDS.817_mRNA.
- TPP + H+ + 4MOP → CO2 + 3-Methyl-1-hydroxybutyl-TPP in the cytosol. rxn07432 (EC 1.2.4.4), encoded by bin10.fa_assembly.RAST.CDS.1288 and bin10.fa_assembly.RAST.CDS.1288_mRNA and bin10.fa_assembly.RAST.CDS.1265 and bin10.fa_assembly.RAST.CDS.1265_mRNA.
- Lipoamide + 3-Methyl-1-hydroxybutyl-TPP ⇌ TPP + S-(3-Methylbutanoyl)-dihydrolipoamide-E in the cytosol. rxn07433 (EC 1.2.4.4), encoded by bin10.fa_assembly.RAST.CDS.1288 and bin10.fa_assembly.RAST.CDS.1288_mRNA and bin10.fa_assembly.RAST.CDS.1265 and bin10.fa_assembly.RAST.CDS.1265_mRNA.
- Lipoamide + 2-Methyl-1-hydroxypropyl-TPP ⇌ TPP + S-(2-Methylpropionyl)-dihydrolipoamide in the cytosol. rxn07431 (EC 1.2.4.4), encoded by bin10.fa_assembly.RAST.CDS.1288 and bin10.fa_assembly.RAST.CDS.1288_mRNA and bin10.fa_assembly.RAST.CDS.1265 and bin10.fa_assembly.RAST.CDS.1265_mRNA.
- TPP + H+ + 3MOP → CO2 + 2-Methyl-1-hydroxybutyl-TPP in the cytosol. rxn07434 (EC 1.2.4.4), encoded by bin10.fa_assembly.RAST.CDS.1288 and bin10.fa_assembly.RAST.CDS.1288_mRNA and bin10.fa_assembly.RAST.CDS.1265 and bin10.fa_assembly.RAST.CDS.1265_mRNA.
- Lipoamide + 2-Methyl-1-hydroxybutyl-TPP ⇌ TPP + S-(2-Methylbutanoyl)-dihydrolipoamide-E in the cytosol. rxn07435 (EC 1.2.4.4), encoded by bin10.fa_assembly.RAST.CDS.1288 and bin10.fa_assembly.RAST.CDS.1288_mRNA and bin10.fa_assembly.RAST.CDS.1265 and bin10.fa_assembly.RAST.CDS.1265_mRNA.
- TPP + H+ + 3-Methyl-2-oxobutanoate → CO2 + 2-Methyl-1-hydroxypropyl-TPP in the cytosol. rxn07430 (EC 1.2.4.4), encoded by bin10.fa_assembly.RAST.CDS.1288 and bin10.fa_assembly.RAST.CDS.1288_mRNA and bin10.fa_assembly.RAST.CDS.1265 and bin10.fa_assembly.RAST.CDS.1265_mRNA.
- Succinyl-CoA → L-methylmalonyl-CoA in the cytosol. (R)-Methylmalonyl-CoA CoA-carbonylmutase (EC 5.4.99.2), encoded by bin10.fa_assembly.RAST.CDS.972_mRNA and bin10.fa_assembly.RAST.CDS.972 and bin10.fa_assembly.RAST.CDS.973_mRNA and bin10.fa_assembly.RAST.CDS.973.
- L-methylmalonyl-CoA ⇌ D-methylmalonyl-CoA in the cytosol. Methylmalonyl-CoA epimerase (EC 5.1.99.1), encoded by bin10.fa_assembly.RAST.CDS.1699 and bin10.fa_assembly.RAST.CDS.1699_mRNA.